Pathway: Biosynthesis of ansamycins - Amycolatopsis sp. FBCC-B4732
KEGG pathway aprt01051
Organism: Amycolatopsis sp. FBCC-B4732 (Prokaryotes > Bacteria > Actinomycetota > Amycolatopsis)
Derived from the reference map by orthology, which does not show that the pathway is active here.
Only part of this genome's gene assignments is listed here.
Class: Metabolism > Metabolism of terpenoids and polyketides

## Reactions
* Aminofructose 6-phosphate => Iminoerythrose 4-phosphate. Aminofructose 6-phosphate + D-Ribose 5-phosphate <=> Iminoerythrose 4-phosphate + Sedoheptulose 7-phosphate (R06590, EC 2.2.1.1). Catalysed by transketolase: tkt (MUY14_22180).

## Other genes on the map
* MUY14_20955: 3-hydroxyacyl-CoA dehydrogenase family protein [K16024]
* MUY14_20950: acyl carrier protein [K16025]
